Brucella melitensis 16M (ModelSEED/ProjectNotebooks): Exchange and demand reactions
Organism: Brucella melitensis
88 reactions.

Boundary reactions, extracellular space, both ways: Ala-Gln; NH3; Amylotriose; 2-Oxoglutarate; L-methionine R-oxide; Maltohexaose; Sulfate; L-alanylglycine; CO2; Spermidine; Gly-Phe; Maltose; Molybdate; Ala-Leu; BET; Nicotinamide ribonucleotide; BIOT; Thyminose; gly-asn-L; H2S2O3; gly-glu-L; Hg2+; L-Lactate; L-Lysine; Uracil; L-Isoleucine; Citrate; K+; L-Leucine; Vitamin B12r; met-L-ala-L; Phosphate; (S)(+)-Allantoin_C4H6N4O3; Nitrite; Cyanate; D-Ribose; O2; L-Methionine S-oxide; L-Methionine; Urea; L-Proline; Putrescine; Nitrate; Gly-Leu; Glycine; Thiamin; Cl-; fe3; Cys-Gly; Cytosine; H2O; gly-pro-L; Gly-Tyr; Zn2+; D-Serine; ala-L-glu-L; Cu2+; L-Valine; L-Glutamate; Mg; Co2+; Cd2+; Ala-His; Fe(III)dicitrate; ala-L-Thr-L; ala-L-asp-L; D-Glucose; Pb; Glycerol-3-phosphate; GABA; Gly-Gln; Na+; Galactose; Gly-Met; Ca2+; D-Galactonate; D-Alanine; Fe2+; Cbl; Gly-Cys; Xylose; H+; gly-asp-L; Mn2+; D-Methionine; L-Serine; Vitamin B12.

Boundary reactions, cytosol, both ways: Biomass.